One subsystem of SRR9206290.asm1 (Gibbons-Lab/2021_microbiome_course_data), a genome-scale metabolic model of an organism or community that the file does not name: 3 reactions and 3 genes.
The model file names no subsystems; reactions are grouped by the subsystem or pathway that their identifiers have in BiGG, VMH, KEGG or MetaCyc, so a group may be only a fragment of its pathway.

reaction | equation | compartment | EC | gene rule | PMID
Myo Inositol 1 phosphate synthase | D-Glucose 6-phosphate => 1D-myo-Inositol 1-phosphate | cytosol | 5.5.1.4 | k141_124_15 or k141_67_18 | -
1D-myo-inositol-3-phosphate lyase (isomerizing) | D-Glucose 6-phosphate <=> 1D-myo-Inositol 3-phosphate | cytosol | 5.5.1.4 | k141_124_15 | -
1D-myo-Inositol 3-phosphate phosphohydrolase | H2O + 1D-myo-Inositol 3-phosphate => Myo-Inositol + Phosphate | cytosol | 3.1.3.25 | k141_111_42 | -

Subsystem: Inositol phosphate metabolism